Pathway: Microbial metabolism in diverse environments - Paracidovorax citrulli (part 1 of 2)
KEGG pathway aav01120
Organism: Paracidovorax citrulli (Prokaryotes > Bacteria > Betaproteobacteria > Paracidovorax)
The steps and any description are KEGG's general ones. This genome's genes are matched to them by orthology.
Class: Pathway map

Nicotinate degradation, nicotinate => fumarate (module M00622, complete in this genome)
1) Nicotinate <=> 6-Hydroxynicotinate. Nicotinate + H2O + 2 Ferricytochrome <=> 6-Hydroxynicotinate + 2 Ferrocytochrome + 2 H+ (R09473, EC 1.17.2.1). Catalysed by nicotinate dehydrogenase subunit A: Aave_3926; nicotinate dehydrogenase subunit B: Aave_3925, Aave_3932.
2) 6-Hydroxynicotinate <=> 2,5-Dihydroxypyridine. 6-Hydroxynicotinate + NADH + Oxygen + H+ <=> 2,5-Dihydroxypyridine + NAD+ + CO2 + H2O (R08764, EC 1.14.13.114). Catalysed by 6-hydroxynicotinate 3-monooxygenase: Aave_3927.
3) 2,5-Dihydroxypyridine <=> N-Formylmaleamic acid. 2,5-Dihydroxypyridine + Oxygen <=> N-Formylmaleamic acid (R09125, EC 1.13.11.9). Catalysed by 2,5-dihydroxypyridine 5,6-dioxygenase: Aave_3930.
4) N-Formylmaleamic acid <=> Maleamate. N-Formylmaleamic acid + H2O <=> Maleamate + Formate (R09126, EC 3.5.1.106). Catalysed by N-formylmaleamate deformylase: Aave_3929.
5) Maleamate <=> Maleic acid. Maleic acid + Ammonia <=> Maleamate + H2O (R03540, EC 3.5.1.107). Catalysed by maleamate amidohydrolase: Aave_3931.
6) Maleic acid <=> Fumarate (R01087, EC 5.2.1.1). Catalysed by maleate isomerase: Aave_3928.

Pentose phosphate pathway, non-oxidative phase, fructose-6P => ribose-5P (module M00007, complete in this genome)
1) D-Fructose 6-phosphate + D-Glyceraldehyde 3-phosphate <=> D-Erythrose 4-phosphate + D-Xylulose 5-phosphate (R01067, EC 2.2.1.1). Catalysed by transketolase: Aave_4585.
2) D-Erythrose 4-phosphate + D-Fructose 6-phosphate <=> Sedoheptulose 7-phosphate + D-Glyceraldehyde 3-phosphate. Sedoheptulose 7-phosphate + D-Glyceraldehyde 3-phosphate <=> D-Erythrose 4-phosphate + D-Fructose 6-phosphate (R08575, EC 2.2.1.2). Catalysed by transaldolase: Aave_0943.
3) Sedoheptulose 7-phosphate + D-Glyceraldehyde 3-phosphate <=> D-Ribose 5-phosphate + D-Xylulose 5-phosphate (R01641, EC 2.2.1.1). Catalysed by transketolase: Aave_4585.
4) D-Xylulose 5-phosphate <=> D-Ribulose 5-phosphate. D-Ribulose 5-phosphate <=> D-Xylulose 5-phosphate (R01529, EC 5.1.3.1). Catalysed by ribulose-phosphate 3-epimerase: Aave_0438.
5) D-Ribulose 5-phosphate <=> D-Ribose 5-phosphate. D-Ribose 5-phosphate <=> D-Ribulose 5-phosphate (R01056, EC 5.3.1.6). Catalysed by ribose 5-phosphate isomerase A: Aave_2456.

Assimilatory sulfate reduction, sulfate => H2S (module M00176, complete in this genome)
1) Sulfate <=> Adenylyl sulfate. ATP + Sulfate <=> Diphosphate + Adenylyl sulfate (R00529, EC 2.7.7.4). Catalysed by sulfate adenylyltransferase subunit 1: Aave_3056; sulfate adenylyltransferase subunit 2: Aave_3055.
2) Adenylyl sulfate <=> 3'-Phosphoadenylyl sulfate. ATP + Adenylyl sulfate <=> ADP + 3'-Phosphoadenylyl sulfate (R00509, EC 2.7.1.25). Catalysed by adenylylsulfate kinase: Aave_4709.
3) 3'-Phosphoadenylyl sulfate <=> Sulfite. Thioredoxin + 3'-Phosphoadenylyl sulfate <=> Thioredoxin disulfide + Sulfite + Adenosine 3',5'-bisphosphate (R02021, EC 1.8.4.8). Catalysed by phosphoadenosine phosphosulfate reductase: Aave_0311.
4) Sulfite <=> Hydrogen sulfide. Hydrogen sulfide + 3 NADP+ + 3 H2O <=> Sulfite + 3 NADPH + 3 H+ (R00858, EC 1.8.1.2). Catalysed by sulfite reductase (NADPH) flavoprotein alpha-component: Aave_4788; sulfite reductase (NADPH) hemoprotein beta-component: Aave_3053.

Assimilatory nitrate reduction, nitrate => ammonia (module M00531, complete in this genome)
1) Nitrate <=> Nitrite. Nitrite + Acceptor + H2O <=> Nitrate + Reduced acceptor (R00798, EC 1.7.99.-). Catalysed by nitrate reductase / nitrite oxidoreductase, alpha subunit: Aave_0661; nitrate reductase / nitrite oxidoreductase, beta subunit: Aave_0662; assimilatory nitrate reductase catalytic subunit: Aave_2105; nitrate reductase gamma subunit: Aave_0664.
2) Nitrite <=> Ammonia. Ammonia + 3 NAD+ + 2 H2O <=> Nitrite + 3 NADH + 3 H+ (R00787, EC 1.7.1.4). Catalysed by nitrite reductase [NAD(P)H] small subunit: Aave_2106; nitrite reductase [NAD(P)H] large subunit: Aave_2107. Alternatively: Ammonia + 3 NADP+ + 2 H2O <=> Nitrite + 3 NADPH + 3 H+ (R00789, EC 1.7.1.4). Catalysed by nitrite reductase [NAD(P)H] small subunit: Aave_2106; nitrite reductase [NAD(P)H] large subunit: Aave_2107.

CAM (Crassulacean acid metabolism), dark (module M00168, complete in this genome)
1) Phosphoenolpyruvate + CO2 <=> Oxaloacetate. Orthophosphate + Oxaloacetate <=> H2O + Phosphoenolpyruvate + CO2 (R00345, EC 4.1.1.31). Catalysed by phosphoenolpyruvate carboxylase: Aave_2000.
2) Oxaloacetate <=> (S)-Malate. (S)-Malate + NAD+ <=> Oxaloacetate + NADH + H+ (R00342, EC 1.1.1.37). Catalysed by malate dehydrogenase: Aave_2206.

Salicylate degradation, salicylate => gentisate (module M00638, complete in this genome)
1) Salicylate <=> 2,5-Dihydroxybenzoate. Salicylate + NADH + Oxygen + H+ <=> 2,5-Dihydroxybenzoate + NAD+ + H2O (R07709, EC 1.14.13.172). Catalysed by naphthalene 1,2-dioxygenase ferredoxin component: Aave_0167; naphthalene 1,2-dioxygenase ferredoxin reductase component: Aave_0164; salicylate 5-hydroxylase large subunit: Aave_0165; salicylate 5-hydroxylase small subunit: Aave_0166. Alternatively: Salicylate + NADPH + Oxygen + H+ <=> 2,5-Dihydroxybenzoate + NADP+ + H2O (R07710, EC 1.14.13.172). Catalysed by naphthalene 1,2-dioxygenase ferredoxin component: Aave_0167; naphthalene 1,2-dioxygenase ferredoxin reductase component: Aave_0164; salicylate 5-hydroxylase large subunit: Aave_0165; salicylate 5-hydroxylase small subunit: Aave_0166.

Reductive pentose phosphate cycle (Calvin cycle) (module M00165, partly present)
1) CO2 + D-Ribulose 1,5-bisphosphate <=> 3-Phospho-D-glycerate. Reaction R00024. No gene is listed for this step.
2) 3-Phospho-D-glycerate <=> 3-Phospho-D-glyceroyl phosphate. ATP + 3-Phospho-D-glycerate <=> ADP + 3-Phospho-D-glyceroyl phosphate (R01512, EC 2.7.2.3). Catalysed by phosphoglycerate kinase: Aave_4693.
3) 3-Phospho-D-glyceroyl phosphate <=> D-Glyceraldehyde 3-phosphate. D-Glyceraldehyde 3-phosphate + Orthophosphate + NAD+ <=> 3-Phospho-D-glyceroyl phosphate + NADH + H+ (R01061, EC 1.2.1.12). Catalysed by glyceraldehyde 3-phosphate dehydrogenase (phosphorylating): Aave_4588.
4) D-Glyceraldehyde 3-phosphate <=> Glycerone phosphate (R01015, EC 5.3.1.1). Catalysed by triosephosphate isomerase (TIM): Aave_1261.
5) D-Glyceraldehyde 3-phosphate + Glycerone phosphate <=> D-Fructose 1,6-bisphosphate. D-Fructose 1,6-bisphosphate <=> Glycerone phosphate + D-Glyceraldehyde 3-phosphate (R01068, EC 4.1.2.13). Catalysed by fructose-bisphosphate aldolase, class II: Aave_4576.
6) D-Fructose 1,6-bisphosphate <=> D-Fructose 6-phosphate. D-Fructose 1,6-bisphosphate + H2O <=> D-Fructose 6-phosphate + Orthophosphate (R00762, EC 3.1.3.11). Catalysed by fructose-1,6-bisphosphatase I: Aave_1843.
7) D-Fructose 6-phosphate + D-Glyceraldehyde 3-phosphate <=> D-Erythrose 4-phosphate + D-Xylulose 5-phosphate. Reaction R01067 (Aave_4585), as in step 1 of module M00007.
8) D-Erythrose 4-phosphate + Glycerone phosphate <=> Sedoheptulose 1,7-bisphosphate. Sedoheptulose 1,7-bisphosphate <=> Glycerone phosphate + D-Erythrose 4-phosphate (R01829, EC 4.1.2.13). Catalysed by fructose-bisphosphate aldolase, class II: Aave_4576.
9) From the product of step 7: D-Erythrose 4-phosphate + D-Fructose 6-phosphate <=> Sedoheptulose 7-phosphate + D-Glyceraldehyde 3-phosphate. Reaction R08575 (Aave_0943), as in step 2 of module M00007.
10) From the product of step 8: Sedoheptulose 1,7-bisphosphate <=> Sedoheptulose 7-phosphate. Reaction R01845. No gene is listed for this step.
11) Sedoheptulose 7-phosphate + D-Glyceraldehyde 3-phosphate <=> D-Ribose 5-phosphate + D-Xylulose 5-phosphate. Reaction R01641 (Aave_4585), as in step 3 of module M00007.
12) D-Ribose 5-phosphate <=> D-Ribulose 5-phosphate. Reaction R01056 (Aave_2456), as in step 5 of module M00007.
13) From the product of step 11: D-Xylulose 5-phosphate <=> D-Ribulose 5-phosphate. Reaction R01529 (Aave_0438), as in step 4 of module M00007.
14) D-Ribulose 5-phosphate <=> D-Ribulose 1,5-bisphosphate. Reaction R01523. No gene is listed for this step.

Pentose phosphate pathway (Pentose phosphate cycle) (module M00004, partly present)
1) beta-D-Glucose 6-phosphate <=> D-Glucono-1,5-lactone 6-phosphate. beta-D-Glucose 6-phosphate + NADP+ <=> D-Glucono-1,5-lactone 6-phosphate + NADPH + H+ (R02736, EC 1.1.1.363, 1.1.1.49). Catalysed by glucose-6-phosphate 1-dehydrogenase: Aave_0942. Alternatively: beta-D-Glucose 6-phosphate + NAD+ <=> D-Glucono-1,5-lactone 6-phosphate + NADH + H+ (R10907, EC 1.1.1.363). Catalysed by glucose-6-phosphate 1-dehydrogenase: Aave_0942.
2) D-Glucono-1,5-lactone 6-phosphate <=> 6-Phospho-D-gluconate. Reaction R02035. No gene is listed for this step.
3) 6-Phospho-D-gluconate <=> D-Ribulose 5-phosphate. Reaction R01528 or R10221. No gene is listed for this step.
4) D-Ribulose 5-phosphate <=> D-Xylulose 5-phosphate. Reaction R01529 (Aave_0438), as in step 4 of module M00007.
5) From the product of step 3: D-Ribulose 5-phosphate <=> D-Ribose 5-phosphate. Reaction R01056 (Aave_2456), as in step 5 of module M00007.
6) D-Ribose 5-phosphate + D-Xylulose 5-phosphate <=> Sedoheptulose 7-phosphate + D-Glyceraldehyde 3-phosphate. Reaction R01641 (Aave_4585), as in step 3 of module M00007.
7) Sedoheptulose 7-phosphate + D-Glyceraldehyde 3-phosphate <=> D-Erythrose 4-phosphate + D-Fructose 6-phosphate. Reaction R08575 (Aave_0943), as in step 2 of module M00007.
8) D-Erythrose 4-phosphate + D-Xylulose 5-phosphate <=> D-Fructose 6-phosphate + D-Glyceraldehyde 3-phosphate. Reaction R01067 (Aave_4585), as in step 1 of module M00007.
9) D-Fructose 6-phosphate <=> alpha-D-Glucose 6-phosphate. alpha-D-Glucose 6-phosphate <=> D-Fructose 6-phosphate (R13199, EC 5.3.1.9). Catalysed by glucose-6-phosphate isomerase: Aave_0944.
10) alpha-D-Glucose 6-phosphate <=> beta-D-Glucose 6-phosphate (R02739, EC 5.1.3.15, 5.3.1.9). Catalysed by glucose-6-phosphate 1-epimerase: Aave_1046; glucose-6-phosphate isomerase: Aave_0944.

Reductive citrate cycle (Arnon-Buchanan cycle) (module M00173, partly present)
1) Acetyl-CoA <=> Pyruvate. Reaction R01196 or R10866. No gene is listed for this step.
2) Pyruvate <=> Phosphoenolpyruvate. ATP + Pyruvate + H2O <=> AMP + Phosphoenolpyruvate + Orthophosphate (R00199, EC 2.7.9.2). Catalysed by pyruvate, water dikinase: Aave_1382.
3) Phosphoenolpyruvate <=> Oxaloacetate. Reaction R00345 (Aave_2000), as in step 1 of module M00168.
4) Oxaloacetate <=> (S)-Malate. Reaction R00342 (Aave_2206), as in step 2 of module M00168.
5) (S)-Malate <=> Fumarate. (S)-Malate <=> Fumarate + H2O (R01082, EC 4.2.1.2). Catalysed by fumarate hydratase, class I: Aave_1489; fumarate hydratase, class II: Aave_1491.
6) Fumarate <=> Succinate. Quinone + Succinate <=> Hydroquinone + Fumarate (R02164, EC 1.3.5.1). Catalysed by succinate dehydrogenase flavoprotein subunit: Aave_2202; succinate dehydrogenase iron-sulfur subunit: Aave_2201; succinate dehydrogenase cytochrome b subunit: Aave_2204; succinate dehydrogenase membrane anchor subunit: Aave_2203.
7) Succinate <=> Succinyl-CoA. ATP + Succinate + CoA <=> ADP + Orthophosphate + Succinyl-CoA (R00405, EC 6.2.1.5). Catalysed by succinyl-CoA synthetase alpha subunit: Aave_4683; succinyl-CoA synthetase beta subunit: Aave_4684.
8) Succinyl-CoA <=> 2-Oxoglutarate. Reaction R01197. No gene is listed for this step.
9) 2-Oxoglutarate <=> Isocitrate. Isocitrate + NADP+ <=> 2-Oxoglutarate + CO2 + NADPH + H+ (R00267, EC 1.1.1.42). Catalysed by isocitrate dehydrogenase: Aave_2572.
10) Isocitrate <=> cis-Aconitate. Isocitrate <=> cis-Aconitate + H2O (R01900, EC 4.2.1.3). Catalysed by aconitate hydratase: Aave_1151; aconitate hydratase 2 / 2-methylisocitrate dehydratase: Aave_2210.
11) cis-Aconitate <=> Citrate. Citrate <=> cis-Aconitate + H2O (R01325, EC 4.2.1.3). Catalysed by aconitate hydratase: Aave_1151; aconitate hydratase 2 / 2-methylisocitrate dehydratase: Aave_2210.
12) Citrate <=> (3S)-Citryl-CoA. Reaction R01322. No gene is listed for this step.
13) (3S)-Citryl-CoA <=> Oxaloacetate + Acetyl-CoA. Reaction R00354. No gene is listed for this step.

Formaldehyde assimilation, serine pathway (module M00346, partly present)
1) Glycine <=> L-Serine. 5,10-Methylenetetrahydrofolate + Glycine + H2O <=> Tetrahydrofolate + L-Serine (R00945, EC 2.1.2.1). Catalysed by glycine hydroxymethyltransferase: Aave_2992.
2) L-Serine <=> Hydroxypyruvate. Reaction R00588. No gene is listed for this step.
3) Hydroxypyruvate <=> D-Glycerate. D-Glycerate + NAD+ <=> Hydroxypyruvate + NADH + H+ (R01388, EC 1.1.1.81). Catalysed by glyoxylate/hydroxypyruvate/2-ketogluconate reductase: Aave_3305; glyoxylate/hydroxypyruvate reductase: Aave_2182, Aave_3758, Aave_4350.
4) D-Glycerate <=> 2-Phospho-D-glycerate. D-Glycerate + ATP <=> 2-Phospho-D-glycerate + ADP (R08572, EC 2.7.1.165). Catalysed by glycerate 2-kinase: Aave_1113.
5) 2-Phospho-D-glycerate <=> Phosphoenolpyruvate. 2-Phospho-D-glycerate <=> Phosphoenolpyruvate + H2O (R00658, EC 4.2.1.11). Catalysed by enolase 1/2/3: Aave_1322.
6) Phosphoenolpyruvate <=> Oxaloacetate. Reaction R00345 (Aave_2000), as in step 1 of module M00168.
7) Oxaloacetate <=> (S)-Malate. Reaction R00342 (Aave_2206), as in step 2 of module M00168.
8) (S)-Malate <=> L-Malyl-CoA. Reaction R01256. No gene is listed for this step.
9) L-Malyl-CoA <=> Glyoxylate. Reaction R00473. No gene is listed for this step.
10) Glyoxylate <=> Glycine. Reaction R00588. No gene is listed for this step.

Methylcitrate cycle (module M00982, partly present)
1) Oxaloacetate + Propanoyl-CoA <=> 2-Methylcitrate. Reaction R00931. No gene is listed for this step.
2) 2-Methylcitrate <=> 2-Methyl-trans-aconitate. Reaction R11263. No gene is listed for this step.
3) 2-Methyl-trans-aconitate <=> (Z)-But-2-ene-1,2,3-tricarboxylate. Reaction R11264. No gene is listed for this step.
4) (Z)-But-2-ene-1,2,3-tricarboxylate <=> (2S,3R)-3-Hydroxybutane-1,2,3-tricarboxylate. (2S,3R)-3-Hydroxybutane-1,2,3-tricarboxylate <=> (Z)-But-2-ene-1,2,3-tricarboxylate + H2O (R04425, EC 4.2.1.99). Catalysed by aconitate hydratase 2 / 2-methylisocitrate dehydratase: Aave_2210; aconitate hydratase A / 2-methylisocitrate dehydratase: Aave_1151.
5) (2S,3R)-3-Hydroxybutane-1,2,3-tricarboxylate <=> Succinate. (2S,3R)-3-Hydroxybutane-1,2,3-tricarboxylate <=> Pyruvate + Succinate (R00409, EC 4.1.3.30). Catalysed by isocitrate/methylisocitrate lyase: Aave_2860.
6) Succinate <=> Fumarate. Reaction R02164 (Aave_2202, Aave_2201, Aave_2204, Aave_2203), as in step 6 of module M00173.
7) Fumarate <=> (S)-Malate. Reaction R01082 (Aave_1489, Aave_1491), as in step 5 of module M00173.
8) (S)-Malate <=> Oxaloacetate. Reaction R00342 (Aave_2206), as in step 2 of module M00168. Alternatively: (S)-Malate + Quinone <=> Oxaloacetate + Hydroquinone (R00361, EC 1.1.5.4). Catalysed by malate dehydrogenase (quinone): Aave_1166.

Ectoine biosynthesis, aspartate => ectoine (module M00033, partly present)
1) L-Aspartate <=> 4-Phospho-L-aspartate. ATP + L-Aspartate <=> ADP + 4-Phospho-L-aspartate (R00480, EC 2.7.2.4). Catalysed by aspartate kinase: Aave_2324.
2) 4-Phospho-L-aspartate <=> L-Aspartate 4-semialdehyde. L-Aspartate 4-semialdehyde + Orthophosphate + NADP+ <=> 4-Phospho-L-aspartate + NADPH + H+ (R02291, EC 1.2.1.11). Catalysed by aspartate-semialdehyde dehydrogenase: Aave_1219.
3) L-Aspartate 4-semialdehyde <=> L-2,4-Diaminobutanoate. L-Glutamate + L-Aspartate 4-semialdehyde <=> 2-Oxoglutarate + L-2,4-Diaminobutanoate (R06977, EC 2.6.1.76). Catalysed by diaminobutyrate-2-oxoglutarate transaminase: Aave_4220.
4) L-2,4-Diaminobutanoate <=> N(gamma)-Acetyldiaminobutyrate. Reaction R06978. No gene is listed for this step.
5) N(gamma)-Acetyldiaminobutyrate <=> Ectoine. Reaction R06979. No gene is listed for this step.

Entner-Doudoroff pathway, glucose-6P => glyceraldehyde-3P + pyruvate (module M00008, partly present)
1) beta-D-Glucose 6-phosphate <=> D-Glucono-1,5-lactone 6-phosphate. Reaction R02736 (Aave_0942), as in step 1 of module M00004.
2) D-Glucono-1,5-lactone 6-phosphate <=> 6-Phospho-D-gluconate. Reaction R02035. No gene is listed for this step.
3) 6-Phospho-D-gluconate <=> 2-Dehydro-3-deoxy-6-phospho-D-gluconate. 6-Phospho-D-gluconate <=> 2-Dehydro-3-deoxy-6-phospho-D-gluconate + H2O (R02036, EC 4.2.1.12). Catalysed by phosphogluconate dehydratase: Aave_2793.
4) 2-Dehydro-3-deoxy-6-phospho-D-gluconate <=> D-Glyceraldehyde 3-phosphate + Pyruvate (R05605, EC 4.1.2.14). Catalysed by 2-dehydro-3-deoxyphosphogluconate aldolase / (4S)-4-hydroxy-2-oxoglutarate aldolase: Aave_2792.

Catechol ortho-cleavage, catechol => 3-oxoadipate (module M00568, partly present)
1) Catechol <=> cis,cis-Muconate. Reaction R00817. No gene is listed for this step.
2) cis,cis-Muconate <=> (S)-5-Oxo-2,5-dihydrofuran-2-acetate (R06989, EC 5.5.1.1). Catalysed by muconate cycloisomerase: Aave_0199.
3) (S)-5-Oxo-2,5-dihydrofuran-2-acetate <=> 2-Oxo-2,3-dihydrofuran-5-acetate (R06990, EC 5.3.3.4). Catalysed by muconolactone D-isomerase: Aave_3938.
4) 2-Oxo-2,3-dihydrofuran-5-acetate <=> 3-Oxoadipate. 2-Oxo-2,3-dihydrofuran-5-acetate + H2O <=> 3-Oxoadipate (R02991, EC 3.1.1.24). Catalysed by 3-oxoadipate enol-lactonase: Aave_3943.

Dimethylsulfoniopropionate (DMSP) degradation, demethylation pathway, DMSP => methanethiol (module M00990, partly present)
1) S,S-Dimethyl-beta-propiothetin <=> 3-(Methylthio)propanoate. Reaction R10333. No gene is listed for this step.
2) 3-(Methylthio)propanoate <=> 3-(Methylthio)propanoyl-CoA. ATP + 3-(Methylthio)propanoate + CoA <=> AMP + Diphosphate + 3-(Methylthio)propanoyl-CoA (R10820, EC 6.2.1.44). Catalysed by 3-(methylthio)propionyl---CoA ligase: Aave_2946.
3) 3-(Methylthio)propanoyl-CoA <=> 3-(Methylthio)acryloyl-CoA. 3-(Methylthio)propanoyl-CoA + Acceptor <=> 3-(Methylthio)acryloyl-CoA + Reduced acceptor (R11130, EC 1.3.99.41). Catalysed by 3-(methylsulfanyl)propanoyl-CoA dehydrogenase: Aave_2170, Aave_4089.
4) 3-(Methylthio)acryloyl-CoA <=> Methanethiol + Acetaldehyde. Reaction R10936. No gene is listed for this step.

Further reactions
Acetyl-CoA <=> Malonyl-CoA. ATP + Acetyl-CoA + HCO3- <=> ADP + Orthophosphate + Malonyl-CoA (R00742, EC 6.4.1.2). Catalysed by acetyl-CoA carboxylase, biotin carboxylase subunit: Aave_0858; acetyl-CoA carboxylase carboxyl transferase subunit alpha: Aave_2322; acetyl-CoA carboxylase carboxyl transferase subunit beta: Aave_1213; acetyl-CoA carboxylase biotin carboxyl carrier protein: Aave_0857; acetyl-CoA/propionyl-CoA/long-chain acyl-CoA carboxylase, biotin carboxylase, biotin carboxyl carrier protein: Aave_3510.
3-Hydroxypropionyl-CoA <=> Propenoyl-CoA. 3-Hydroxypropionyl-CoA <=> Propenoyl-CoA + H2O (R03045, EC 4.2.1.17). Catalysed by enoyl-CoA hydratase: Aave_0882.
Propanoyl-CoA <=> (S)-Methylmalonyl-CoA. ATP + Propanoyl-CoA + HCO3- <=> ADP + Orthophosphate + (S)-Methylmalonyl-CoA (R01859, EC 6.4.1.3). Catalysed by propionyl-CoA carboxylase alpha subunit: Aave_2515; propionyl-CoA carboxylase beta subunit: Aave_2513; acetyl-CoA/propionyl-CoA/long-chain acyl-CoA carboxylase, biotin carboxylase, biotin carboxyl carrier protein: Aave_3510.
(R)-Methylmalonyl-CoA <=> Succinyl-CoA (R00833, EC 5.4.99.2). Catalysed by methylmalonyl-CoA mutase: Aave_2510.
Crotonoyl-CoA <=> (S)-3-Hydroxybutanoyl-CoA. (S)-3-Hydroxybutanoyl-CoA <=> Crotonoyl-CoA + H2O (R03026, EC 4.2.1.17). Catalysed by enoyl-CoA hydratase: Aave_0882.
(S)-3-Hydroxybutanoyl-CoA <=> Acetoacetyl-CoA. (S)-3-Hydroxybutanoyl-CoA + NAD+ <=> Acetoacetyl-CoA + NADH + H+ (R01975, EC 1.1.1.35). Catalysed by 3-hydroxyacyl-CoA dehydrogenase: Aave_2880, Aave_4087, Aave_4314.
Acetoacetyl-CoA <=> Acetyl-CoA. 2 Acetyl-CoA <=> CoA + Acetoacetyl-CoA (R00238, EC 2.3.1.16, 2.3.1.9). Catalysed by acetyl-CoA C-acetyltransferase: Aave_0031, Aave_2478, Aave_2879, Aave_3944, Aave_4368; acetyl-CoA acyltransferase: Aave_2879, Aave_4085.
2-Hydroxymuconate <=> gamma-Oxalocrotonate (R03966, EC 5.3.2.6). Catalysed by 4-oxalocrotonate tautomerase: Aave_0405, Aave_2575, Aave_3464.
2-Hydroxy-5-methyl-cis,cis-muconate <=> 2-Oxo-5-methyl-cis-muconate (R05389, EC 5.3.2.6). Catalysed by 4-oxalocrotonate tautomerase: Aave_0405, Aave_2575, Aave_3464.
Acetoacetyl-CoA <=> (R)-3-Hydroxybutanoyl-CoA. (R)-3-Hydroxybutanoyl-CoA + NADP+ <=> Acetoacetyl-CoA + NADPH + H+ (R01977, EC 1.1.1.36). Catalysed by acetoacetyl-CoA reductase: Aave_2479.
Oxaloacetate + Acetyl-CoA <=> Citrate. Citrate + CoA <=> Acetyl-CoA + H2O + Oxaloacetate (R00351, EC 2.3.3.1). Catalysed by citrate synthase: Aave_2199.
Isocitrate <=> Oxalosuccinate. Isocitrate + NADP+ <=> Oxalosuccinate + NADPH + H+ (R01899, EC 1.1.1.42). Catalysed by isocitrate dehydrogenase: Aave_2572.
Oxalosuccinate <=> 2-Oxoglutarate. Oxalosuccinate <=> 2-Oxoglutarate + CO2 (R00268, EC 1.1.1.42). Catalysed by isocitrate dehydrogenase: Aave_2572.
2-Oxoglutarate <=> L-Glutamate. L-Glutamate + NADP+ + H2O <=> 2-Oxoglutarate + Ammonia + NADPH + H+ (R00248, EC 1.4.1.13, 1.4.1.3). Catalysed by glutamate dehydrogenase (NAD(P)+): Aave_0188; glutamate synthase (NADPH) large chain: Aave_1008; glutamate synthase (NADPH) small chain: Aave_1009.
5-Aminopentanoate <=> 5-Oxopentanoate. 5-Aminopentanoate + 2-Oxoglutarate <=> 5-Oxopentanoate + L-Glutamate (R02274, EC 2.6.1.48). Catalysed by 4-aminobutyrate aminotransferase / (S)-3-amino-2-methylpropionate transaminase / 5-aminovalerate transaminase: Aave_4333.
5-Oxopentanoate <=> Glutarate. 5-Oxopentanoate + NAD+ + H2O <=> Glutarate + NADH + H+ (R02401, EC 1.2.1.20). Catalysed by succinate-semialdehyde dehydrogenase / glutarate-semialdehyde dehydrogenase: Aave_1365, Aave_2081, Aave_2192.
Glutarate <=> Glutaryl-CoA. Glutarate + Succinyl-CoA <=> Glutaryl-CoA + Succinate (R13035, EC 2.8.3.-). Catalysed by glutaryl-CoA transferase: Aave_1981.
Glutaryl-CoA <=> Crotonoyl-CoA. Glutaryl-CoA + Electron-transferring flavoprotein <=> Crotonoyl-CoA + Reduced electron-transferring flavoprotein + CO2 (R02488, EC 1.3.8.6). Catalysed by glutaryl-CoA dehydrogenase: Aave_1982.
Delta1-Piperideine-2-carboxylate <=> L-Pipecolate. L-Pipecolate + NADP+ <=> Delta1-Piperideine-2-carboxylate + NADPH + H+ (R02203, EC 1.5.1.1). Catalysed by 1-piperideine-2-carboxylate/1-pyrroline-2-carboxylate reductase [NAD(P)H]: Aave_3400.
5-Carboxy-2-pentenoyl-CoA <=> (3S)-3-Hydroxyadipyl-CoA. 5-Carboxy-2-pentenoyl-CoA + H2O <=> (3S)-3-Hydroxyadipyl-CoA (R06942, EC 4.2.1.17). Catalysed by enoyl-CoA hydratase: Aave_0882.
(3S)-3-Hydroxyadipyl-CoA <=> 3-Oxoadipyl-CoA. (3S)-3-Hydroxyadipyl-CoA + NAD+ <=> 3-Oxoadipyl-CoA + NADH + H+ (R06941, EC 1.1.1.157). Catalysed by 3-hydroxybutyryl-CoA dehydrogenase: Aave_3073, Aave_4261.
3-Oxoadipyl-CoA <=> Succinyl-CoA. Succinyl-CoA + Acetyl-CoA <=> CoA + 3-Oxoadipyl-CoA (R00829, EC 2.3.1.16, 2.3.1.174). Catalysed by acetyl-CoA acyltransferase: Aave_2879, Aave_4085; 3-oxoadipyl-CoA thiolase: Aave_3944.
Acetate <=> Acetyl-CoA. ATP + Acetate + CoA <=> AMP + Diphosphate + Acetyl-CoA (R00235, EC 6.2.1.1). Catalysed by acetyl-CoA synthetase: Aave_1499.
10-Formyltetrahydrofolate <=> 5,10-Methenyltetrahydrofolate. 5,10-Methenyltetrahydrofolate + H2O <=> 10-Formyltetrahydrofolate + H+ (R01655, EC 3.5.4.9). Catalysed by methylenetetrahydrofolate dehydrogenase (NADP+) / methenyltetrahydrofolate cyclohydrolase: Aave_2459.
5,10-Methenyltetrahydrofolate <=> 5,10-Methylenetetrahydrofolate. 5,10-Methylenetetrahydrofolate + NADP+ <=> 5,10-Methenyltetrahydrofolate + NADPH (R01220, EC 1.5.1.5). Catalysed by methylenetetrahydrofolate dehydrogenase (NADP+) / methenyltetrahydrofolate cyclohydrolase: Aave_2459.
5,10-Methylenetetrahydrofolate <=> 5-Methyltetrahydrofolate. 5-Methyltetrahydrofolate + NAD+ <=> 5,10-Methylenetetrahydrofolate + NADH + H+ (R07168, EC 1.5.1.54). Catalysed by methylenetetrahydrofolate reductase (NADH): Aave_4058.
Naphthalene <=> cis-1,2-Dihydronaphthalene-1,2-diol. Naphthalene + Oxygen + NADH + H+ <=> cis-1,2-Dihydronaphthalene-1,2-diol + NAD+ (R02968, EC 1.14.12.12). Catalysed by naphthalene 1,2-dioxygenase ferredoxin component: Aave_0167; naphthalene 1,2-dioxygenase ferredoxin reductase component: Aave_0164.
(2R)-3-Sulfolactate <=> 3-Sulfopyruvate. (2R)-3-Sulfolactate + NAD+ <=> 3-Sulfopyruvate + NADH + H+ (R07136, EC 1.1.1.37). Catalysed by malate dehydrogenase: Aave_2206.
D-Galactonate <=> 2-Dehydro-3-deoxy-D-galactonate. D-Galactonate <=> 2-Dehydro-3-deoxy-D-galactonate + H2O (R03033, EC 4.2.1.6). Catalysed by galactonate dehydratase: Aave_2244.
5-Carboxymethyl-2-hydroxymuconate <=> 5-Carboxy-2-oxohept-3-enedioate (R04379, EC 5.3.3.10). Catalysed by 5-carboxymethyl-2-hydroxymuconate isomerase: Aave_3846.
3-Oxopropanoate <=> Acetyl-CoA. 3-Oxopropanoate + CoA + NAD+ <=> Acetyl-CoA + CO2 + NADH + H+ (R00705, EC 1.2.1.18, 1.2.1.27). Catalysed by malonate-semialdehyde dehydrogenase (acetylating) / methylmalonate-semialdehyde dehydrogenase: Aave_2604, Aave_3822, Aave_4746.
3-Oxopropanoate <=> Acetyl-CoA. 3-Oxopropanoate + CoA + NADP+ <=> Acetyl-CoA + CO2 + NADPH + H+ (R00706, EC 1.2.1.18). Catalysed by malonate-semialdehyde dehydrogenase (acetylating) / methylmalonate-semialdehyde dehydrogenase: Aave_2604, Aave_3822, Aave_4746.
(S)-Malate <=> Pyruvate + CO2. (S)-Malate + NADP+ <=> Pyruvate + CO2 + NADPH + H+ (R00216, EC 1.1.1.40). Catalysed by malate dehydrogenase (oxaloacetate-decarboxylating)(NADP+): Aave_1095, Aave_4759.
Nitrate <=> Nitrite. Nitrate + Hydroquinone <=> Nitrite + Quinone + H2O (R09497, EC 1.7.5.1). Catalysed by nitrate reductase / nitrite oxidoreductase, alpha subunit: Aave_0661; nitrate reductase / nitrite oxidoreductase, beta subunit: Aave_0662; nitrate reductase gamma subunit: Aave_0664.
Acetaldehyde <=> Acetate. Acetaldehyde + NAD+ + H2O <=> Acetate + NADH + H+ (R00710, EC 1.2.1.3). Catalysed by aldehyde dehydrogenase (NAD+): Aave_2664, Aave_2805.
Acetaldehyde <=> Acetate. Acetaldehyde + NADP+ + H2O <=> Acetate + NADPH + H+ (R00711, EC 1.2.1.-). Catalysed by aldehyde dehydrogenase: Aave_3230.
Glycolate <=> Glyoxylate. Glycolate + NADP+ <=> Glyoxylate + NADPH + H+ (R00465, EC 1.1.1.79). Catalysed by glyoxylate/hydroxypyruvate/2-ketogluconate reductase: Aave_3305; glyoxylate/hydroxypyruvate reductase: Aave_2182, Aave_3758, Aave_4350.
Glycolate <=> Glyoxylate. Glycolate + Oxygen <=> Glyoxylate + Hydrogen peroxide (R00475, EC 1.1.3.15). Catalysed by glycolate dehydrogenase FAD-linked subunit: Aave_0645; glycolate dehydrogenase FAD-binding subunit: Aave_0242; glycolate dehydrogenase iron-sulfur subunit: Aave_0244.
Glycolate <=> Glyoxylate. Glycolate + Acceptor <=> Glyoxylate + Reduced acceptor (R00476, EC 1.1.99.14). Catalysed by glycolate dehydrogenase FAD-linked subunit: Aave_0645; glycolate dehydrogenase FAD-binding subunit: Aave_0242; glycolate dehydrogenase iron-sulfur subunit: Aave_0244.
Succinate <=> Succinyl-CoA. Succinyl-CoA + Acetate <=> Acetyl-CoA + Succinate (R10343, EC 2.8.3.18). Catalysed by succinyl-CoA:acetate CoA-transferase: Aave_0100.
Fumarate + Acetoacetate <=> 4-Fumarylacetoacetate. Acetoacetate + Fumarate <=> 4-Fumarylacetoacetate + H2O (R01364, EC 3.7.1.2). Catalysed by fumarylacetoacetase: Aave_0256; fumarylacetoacetate (FAA) hydrolase: Aave_0742.
(S)-Malate <=> Glyoxylate. (S)-Malate + CoA <=> Acetyl-CoA + H2O + Glyoxylate (R00472, EC 2.3.3.9). Catalysed by malate synthase: Aave_0408.
Pyruvate <=> Phosphoenolpyruvate. ATP + Pyruvate <=> ADP + Phosphoenolpyruvate (R00200, EC 2.7.1.40). Catalysed by pyruvate kinase: Aave_4581.
Phosphoenolpyruvate <=> 3-Phosphonopyruvate (R00661, EC 5.4.2.9). Catalysed by phosphoenolpyruvate phosphomutase: Aave_3887.
Pyruvate <=> Acetyl-CoA. Pyruvate + CoA + NAD+ <=> Acetyl-CoA + CO2 + NADH + H+ (R00209, EC 1.2.1.104). Catalysed by pyruvate dehydrogenase E1 component: Aave_2462; dihydrolipoyl dehydrogenase: Aave_2433, Aave_2464, Aave_3246; pyruvate dehydrogenase E2 component (dihydrolipoyllysine-residue acetyltransferase): Aave_2463.
Pyruvate + Succinate semialdehyde <=> 2,4-Dihydroxyhept-2-enedioate. Succinate semialdehyde + Pyruvate <=> 2,4-Dihydroxyhept-2-enedioate (R01647, EC 4.1.2.52). Catalysed by 4-hydroxy-2-oxoheptanedioate aldolase: Aave_2080, Aave_4270.
Succinate semialdehyde <=> Succinate. Succinate semialdehyde + NAD+ + H2O <=> Succinate + NADH + H+ (R00713, EC 1.2.1.16). Catalysed by succinate-semialdehyde dehydrogenase / glutarate-semialdehyde dehydrogenase: Aave_1365, Aave_2081, Aave_2192.
Succinate semialdehyde <=> Succinate. Succinate semialdehyde + NADP+ + H2O <=> Succinate + NADPH + H+ (R00714, EC 1.2.1.16, 1.2.1.79). Catalysed by succinate-semialdehyde dehydrogenase / glutarate-semialdehyde dehydrogenase: Aave_1365, Aave_2081, Aave_2192.
(S)-3-Hydroxybutanoyl-CoA <=> Acetoacetyl-CoA. (S)-3-Hydroxybutanoyl-CoA + NADP+ <=> Acetoacetyl-CoA + NADPH + H+ (R01976, EC 1.1.1.157). Catalysed by 3-hydroxybutyryl-CoA dehydrogenase: Aave_3073, Aave_4261.
3-Methyl-cis,cis-hexadienedioate <=> 3-Methylmuconolactone (R09229, EC 5.5.1.1). Catalysed by muconate cycloisomerase: Aave_0199.
Oxaloacetate <=> Phosphoenolpyruvate. GTP + Oxaloacetate <=> GDP + Phosphoenolpyruvate + CO2 (R00431, EC 4.1.1.32). Catalysed by phosphoenolpyruvate carboxykinase (GTP): Aave_0138.
Oxaloacetate <=> Phosphoenolpyruvate. ITP + Oxaloacetate <=> IDP + Phosphoenolpyruvate + CO2 (R00726, EC 4.1.1.32). Catalysed by phosphoenolpyruvate carboxykinase (GTP): Aave_0138.
L-Glutamate <=> L-Glutamine. 2 L-Glutamate + NADP+ <=> L-Glutamine + 2-Oxoglutarate + NADPH + H+ (R00114, EC 1.4.1.13). Catalysed by glutamate synthase (NADPH) large chain: Aave_1008; glutamate synthase (NADPH) small chain: Aave_1009.
L-Glutamate <=> 2-Oxoglutarate. L-Glutamate + NAD+ + H2O <=> 2-Oxoglutarate + Ammonia + NADH + H+ (R00243, EC 1.4.1.3). Catalysed by glutamate dehydrogenase (NAD(P)+): Aave_0188.
2-Oxoglutarate <=> Succinyl-CoA. 2-Oxoglutarate + CoA + NAD+ <=> Succinyl-CoA + CO2 + NADH + H+ (R08549, EC 1.2.1.105). Catalysed by 2-oxoglutarate dehydrogenase E1 component: Aave_3248; dihydrolipoyl dehydrogenase: Aave_2433, Aave_2464, Aave_3246; 2-oxoglutarate dehydrogenase E2 component (dihydrolipoamide succinyltransferase): Aave_3247.
4-Aminobutanoate <=> Succinate semialdehyde. 4-Aminobutanoate + 2-Oxoglutarate <=> Succinate semialdehyde + L-Glutamate (R01648, EC 2.6.1.19). Catalysed by 4-aminobutyrate aminotransferase / (S)-3-amino-2-methylpropionate transaminase / 5-aminovalerate transaminase: Aave_4333.
L-Glutamate <=> L-Glutamyl-tRNA(Glu). tRNA(Glu) + L-Glutamate + ATP <=> L-Glutamyl-tRNA(Glu) + Diphosphate + AMP (R05578, EC 6.1.1.17). Catalysed by glutamyl-tRNA synthetase: Aave_1865.
L-Glutamyl-tRNA(Glu) <=> (S)-4-Amino-5-oxopentanoate. L-Glutamyl-tRNA(Glu) + NADPH + H+ <=> (S)-4-Amino-5-oxopentanoate + tRNA(Glu) + NADP+ (R04109, EC 1.2.1.70). Catalysed by glutamyl-tRNA reductase: Aave_3663.
